Arabinose Metabolism in Komagataella phaffii GS115
Subsystem of P. pastoris model iMT1026 v3 (edkerk/pcSecYeastSpecies), a genome-scale metabolic model of Komagataella phaffii GS115. It holds 4 reactions and 2 genes.

1. D-arabinose 1-dehydrogenase (NADP) (ARAB1D2), EC 1.1.1.117
   NADP + D-Arabinose => H+ + NADPH + D-Arabinono-1,4-lactone  (cytoplasm)

2. Isoamyl acetate-hydrolyzing esterase (ACIAMOHT)
   Acetyl-CoA + Isoamyl alcohol => CoA + Isoamyl acetate  (cytoplasm)

3. allantoate irreversible uniport (ALLTTti)
   Allantoate [extracellular] => Allantoate [cytoplasm]
   Genes: PAS_chr1-1_0287

4. phosphatidylinositol-3-phosphate 5-kinase, yeast-specfic (PI3P5K_PP)
   ATP + 1-Phosphatidyl-1D-myo-inositol 3-phosphate => H+ + ADP + 1-Phosphatidyl-1D-myo-inositol 3,5-bisphosphate  (cytoplasm)
   Genes: PAS_chr2-2_0402